Brucella melitensis 16M SEED model (ModelSEED/ProjectNotebooks): Reactions with no subsystem (part 1 of 4)
Organism: Brucella melitensis
670 reactions and 457 genes.

reaction | equation | compartment | EC | gene rule | PMID
EX_cpd00104_b | BIOT <=> | extracellular | - | - | -
EX_cpd01914_b | L-Methionine S-oxide <=> | extracellular | - | - | -
EX_cpd00073_b | Urea <=> | extracellular | - | - | -
EX_cpd00305_b | Thiamin <=> | extracellular | - | - | -
EX_cpd00971_b | Na+ <=> | extracellular | - | - | -
EX_cpd11590_b | met-L-ala-L <=> | extracellular | - | - | -
EX_cpd00268_b | H2S2O3 <=> | extracellular | - | - | -
EX_cpd00322_b | L-Isoleucine <=> | extracellular | - | - | -
EX_cpd00179_b | Maltose <=> | extracellular | - | - | -
EX_cpd00423_b | Vitamin B12r <=> | extracellular | - | - | -
EX_cpd00063_b | Ca2+ <=> | extracellular | - | - | -
EX_cpd00001_b | H2O <=> | extracellular | - | - | -
EX_cpd11586_b | ala-L-glu-L <=> | extracellular | - | - | -
EX_cpd00027_b | D-Glucose <=> | extracellular | - | - | -
EX_cpd11589_b | gly-asp-L <=> | extracellular | - | - | -
EX_cpd15603_b | Gly-Cys <=> | extracellular | - | - | -
EX_cpd11588_b | gly-pro-L <=> | extracellular | - | - | -
EX_cpd00159_b | L-Lactate <=> | extracellular | - | - | -
EX_cpd00550_b | D-Serine <=> | extracellular | - | - | -
EX_cpd00060_b | L-Methionine <=> | extracellular | - | - | -
EX_cpd00048_b | Sulfate <=> | extracellular | - | - | -
EX_cpd00117_b | D-Alanine <=> | extracellular | - | - | -
EX_cpd01242_b | Thyminose <=> | extracellular | - | - | -
EX_cpd00023_b | L-Glutamate <=> | extracellular | - | - | -
EX_cpd01262_b | Amylotriose <=> | extracellular | - | - | -
EX_cpd15605_b | Gly-Phe <=> | extracellular | - | - | -
EX_cpd00105_b | D-Ribose <=> | extracellular | - | - | -
EX_cpd00092_b | Uracil <=> | extracellular | - | - | -
EX_cpd03424_b | Vitamin B12 <=> | extracellular | - | - | -
EX_cpd00108_b | Galactose <=> | extracellular | - | - | -
EX_cpd00156_b | L-Valine <=> | extracellular | - | - | -
EX_cpd15606_b | Gly-Tyr <=> | extracellular | - | - | -
EX_cpd00009_b | Phosphate <=> | extracellular | - | - | -
EX_cpd00075_b | Nitrite <=> | extracellular | - | - | -
EX_cpd00013_b | NH3 <=> | extracellular | - | - | -
EX_cpd00024_b | 2-Oxoglutarate <=> | extracellular | - | - | -
EX_cpd00039_b | L-Lysine <=> | extracellular | - | - | -
EX_cpd00637_b | D-Methionine <=> | extracellular | - | - | -
EX_cpd00307_b | Cytosine <=> | extracellular | - | - | -
EX_cpd10515_b | Fe2+ <=> | extracellular | - | - | -
EX_cpd00030_b | Mn2+ <=> | extracellular | - | - | -
EX_cpd11591_b | Gly-Met <=> | extracellular | - | - | -
EX_cpd00254_b | Mg <=> | extracellular | - | - | -
EX_cpd11582_b | ala-L-Thr-L <=> | extracellular | - | - | -
EX_cpd00054_b | L-Serine <=> | extracellular | - | - | -
EX_cpd00137_b | Citrate <=> | extracellular | - | - | -
EX_cpd00067_b | H+ <=> | extracellular | - | - | -
EX_cpd00034_b | Zn2+ <=> | extracellular | - | - | -
EX_cpd15604_b | Gly-Leu <=> | extracellular | - | - | -
EX_cpd00149_b | Co2+ <=> | extracellular | - | - | -
EX_cpd00281_b | GABA <=> | extracellular | - | - | -
EX_cpd00154_b | Xylose <=> | extracellular | - | - | -
EX_cpd11580_b | Gly-Gln <=> | extracellular | - | - | -
EX_cpd00107_b | L-Leucine <=> | extracellular | - | - | -
EX_cpd00129_b | L-Proline <=> | extracellular | - | - | -
EX_cpd11583_b | Ala-Leu <=> | extracellular | - | - | -
EX_cpd00355_b | Nicotinamide ribonucleotide <=> | extracellular | - | - | -
EX_cpd00653_b | D-Galactonate <=> | extracellular | - | - | -
EX_cpd00007_b | O2 <=> | extracellular | - | - | -
EX_cpd00058_b | Cu2+ <=> | extracellular | - | - | -
EX_cpd00033_b | Glycine <=> | extracellular | - | - | -
EX_cpd01012_b | Cd2+ <=> | extracellular | - | - | -
EX_cpd11574_b | Molybdate <=> | extracellular | - | - | -
EX_cpd00531_b | Hg2+ <=> | extracellular | - | - | -
EX_cpd00011_b | CO2 <=> | extracellular | - | - | -
EX_cpd00635_b | Cbl <=> | extracellular | - | - | -
EX_cpd11585_b | L-alanylglycine <=> | extracellular | - | - | -
EX_cpd00205_b | K+ <=> | extracellular | - | - | -
EX_cpd11576_b | L-methionine R-oxide <=> | extracellular | - | - | -
EX_cpd11416_b | Biomass <=> | extracellular | - | - | -
EX_cpd11584_b | Ala-His <=> | extracellular | - | - | -
EX_cpd00080_b | Glycerol-3-phosphate <=> | extracellular | - | - | -
EX_cpd00264_b | Spermidine <=> | extracellular | - | - | -
EX_cpd00540_b | BET <=> | extracellular | - | - | -
EX_cpd03725_b | Fe(III)dicitrate <=> | extracellular | - | - | -
EX_cpd01015_b | Cyanate <=> | extracellular | - | - | -
EX_cpd00099_b | Cl- <=> | extracellular | - | - | -
EX_cpd11593_b | ala-L-asp-L <=> | extracellular | - | - | -
EX_cpd11592_b | gly-glu-L <=> | extracellular | - | - | -
EX_cpd01329_b | Maltohexaose <=> | extracellular | - | - | -
EX_cpd11581_b | gly-asn-L <=> | extracellular | - | - | -
EX_cpd10516_b | fe3 <=> | extracellular | - | - | -
EX_cpd01092_b | (S)(+)-Allantoin_C4H6N4O3 <=> | extracellular | - | - | -
EX_cpd00209_b | Nitrate <=> | extracellular | - | - | -
EX_cpd00118_b | Putrescine <=> | extracellular | - | - | -
EX_cpd04097_b | Pb <=> | extracellular | - | - | -
EX_cpd01017_b | Cys-Gly <=> | extracellular | - | - | -
EX_cpd11587_b | Ala-Gln <=> | extracellular | - | - | -
Lysophospholipase L2 (2-acylglycerophosphoglycerol, n-C18:1) | H2O + 2-Acyl-sn-glycero-3-phosphoglycerol octadec-11-enoyl <=> H+ + Glycerophosphoglycerol + octadecenoate | cytosol | 3.1.1.5 | peg.2106 or peg.551 | -
Lysophospholipase L2 (2-acylglycerophosphoglycerol, n-C18:0) | H2O + 2-Acyl-sn-glycero-3-phosphoglycerol octadecanoyl <=> H+ + Glycerophosphoglycerol + ocdca_C18H35O2 | cytosol | 3.1.1.5 | peg.2106 or peg.551 | -
Lysophospholipase L1 (2-acylglycerophosphoglycerol, n-C12:0) (periplasm) | H2O + 1-Acyl-sn-glycero-3-phosphoglycerol dodecanoyl <=> H+ + ddca + Glycerophosphoglycerol | cytosol | 3.1.1.5 | peg.2106 or peg.551 | -
Lysophospholipase L1 (2-acylglycerophosphoethanolamine, n-C12:0) (periplasm) | H2O + 1-Acyl-sn-glycero-3-phosphoethanolamine dodecanoyl <=> H+ + Glycerophosphoethanolamine + ddca | cytosol | 3.1.1.5 | peg.2106 or peg.551 | -
Lysophospholipase L2 (2-acylglycerophosphoethanolamine, n-C16:1) | H2O + 2-Acyl-sn-glycero-3-phosphoethanolamine hexadec-9-enoyl <=> H+ + Glycerophosphoethanolamine + hexadecenoate | cytosol | 3.1.1.5 | peg.2106 or peg.551 | -
Lysophospholipase L1 (2-acylglycerophosphoethanolamine, n-C16:1) (periplasm) | H2O + 1-Acyl-sn-glycero-3-phosphoethanolamine hexadec-9-enoyl <=> H+ + Glycerophosphoethanolamine + hexadecenoate | cytosol | 3.1.1.5 | peg.2106 or peg.551 | -
Lysophospholipase L1 (2-acylglycerophosphoethanolamine, n-C18:1) (periplasm) | H2O + L-2-Lysophosphatidylethanolamine <=> H+ + Glycerophosphoethanolamine + octadecenoate | cytosol | 3.1.1.5 | peg.2106 or peg.551 | -
Lysophospholipase L2 (2-acylglycerophosphoethanolamine, n-C18:1) | H2O + 2-Acyl-sn-glycero-3-phosphoethanolamine octadec-11-enoyl <=> H+ + Glycerophosphoethanolamine + octadecenoate | cytosol | 3.1.1.5 | peg.2106 or peg.551 | -
Lysophospholipase L1 (2-acylglycerophosphoethanolamine, n-C14:1) (periplasm) | H2O + 1-Acyl-sn-glycero-3-phosphoethanolamine tetradec-7-enoyl <=> H+ + Glycerophosphoethanolamine + tetradecenoate | cytosol | 3.1.1.5 | peg.2106 or peg.551 | -
Lysophospholipase L2 (2-acylglycerophosphoethanolamine, n-C14:1) | H2O + 2-Acyl-sn-glycero-3-phosphoethanolamine tetradec-7-enoyl <=> H+ + Glycerophosphoethanolamine + tetradecenoate | cytosol | 3.1.1.5 | peg.2106 or peg.551 | -
Lysophospholipase L2 (2-acylglycerophosphoethanolamine, n-C18:0) | H2O + 2-Acyl-sn-glycero-3-phosphoethanolamine (n-C18:0) <=> H+ + Glycerophosphoethanolamine + ocdca_C18H35O2 | cytosol | 3.1.1.5 | peg.2106 or peg.551 | -
Lysophospholipase L1 (2-acylglycerophosphoethanolamine, n-C16:0) (periplasm) | H2O + 1-Acyl-sn-glycero-3-phosphoethanolamine hexadecanoyl <=> H+ + Palmitate + Glycerophosphoethanolamine | cytosol | 3.1.1.5 | peg.2106 or peg.551 | -
Lysophospholipase L1 (2-acylglycerophosphoglycerol, n-C16:0) (periplasm) | H2O + 1-Acyl-sn-glycero-3-phosphoglycerol hexadecanoyl <=> H+ + Palmitate + Glycerophosphoglycerol | cytosol | 3.1.1.5 | peg.2106 or peg.551 | -
Lysophospholipase L2 (2-acylglycerophosphotidate, n-C16:0) | H2O + 2-hexadecanoyl-sn-glycerol 3-phosphate <=> H+ + Glycerol-3-phosphate + Palmitate | cytosol | 3.1.1.5 | peg.2106 or peg.551 | -
Lysophospholipase L1 (2-acylglycerophosphotidate, n-C16:1) (periplasm) | H2O + 1-hexadec-9-enoyl-sn-glycerol 3-phosphate <=> H+ + Glycerol-3-phosphate + hexadecenoate | cytosol | 3.1.1.5 | peg.2106 or peg.551 | -
Lysophospholipase L2 (2-acylglycerophosphotidate, n-C18:1) | H2O + 2-octadec-11-enoyl-sn-glycerol 3-phosphate <=> H+ + Glycerol-3-phosphate + octadecenoate | cytosol | 3.1.1.5 | peg.2106 or peg.551 | -
Phosphatidylglycerol synthase (n-C18:0) | Glycerol-3-phosphate + CDP-1,2-dioctadecanoylglycerol <=> CMP + Phosphatidylglycerophosphate dioctadecanoyl | cytosol | 2.7.8.5 | peg.1251 | -
phosphatidylglycerol phosphate phosphatase (n-C18:0) | H2O + Phosphatidylglycerophosphate dioctadecanoyl => Phosphate + H+ + Phosphatidylglycerol dioctadecanoyl | cytosol | 3.1.3.27 | GAP FILLING | -
stearoyl-cardiolipin synthase | 2 Phosphatidylglycerol dioctadecanoyl <=> Glycerol + Stearoylcardiolipin (B. subtilis) | cytosol | - | peg.2298 | -
isohexadecanoyl-cardiolipin synthase | 2 Diisohexadecanoylphosphatidylglycerol <=> Glycerol + Isohexadecanoylcardiolipin (B. subtilis) | cytosol | - | peg.2298 | -
isopentadecanoyl-cardiolipin synthase | 2 Diisopentadecanoylphosphatidylglycerol <=> Glycerol + Isopentadecanoylcardiolipin (B. subtilis) | cytosol | - | peg.2298 | -
isotetradecanoyl-cardiolipin synthase | 2 Diisotetradecanoylphosphatidylglycerol <=> Glycerol + Isotetradecanoylcardiolipin (B. subtilis) | cytosol | - | peg.2298 | -
palmitoyl-cardiolipin synthase | 2 Phosphatidylglycerol dihexadecanoyl <=> Glycerol + Palmitoylcardiolipin (B. subtilis) | cytosol | - | peg.2298 | -
isoheptadecanoyl-cardiolipin synthase | 2 Diisoheptadecanoylphosphatidylglycerol <=> Glycerol + Isoheptadecanoylcardiolipin (B. subtilis) | cytosol | - | peg.2298 | -
Glycerophosphodiester phosphodiesterase (Glycerophosphoglycerol) | H2O + Glycerophosphoglycerol <=> Glycerol-3-phosphate + Glycerol | cytosol | 3.1.4.46 | peg.818 | -
Lysophospholipase L1 (2-acylglycerophosphotidate, n-C18:0) (periplasm) | H2O + 1-octadecanoyl-sn-glycerol 3-phosphate <=> H+ + Glycerol-3-phosphate + ocdca_C18H35O2 | cytosol | 3.1.1.5 | peg.2106 or peg.551 | -
glycerol-3-phosphate acyltransferase (C14:0) | Glycerol-3-phosphate + Myristoyl-ACP => ACP + 1-tetradecanoyl-sn-glycerol 3-phosphate | cytosol | 2.3.1.15 | peg.1180 and peg.2728 | -
2-methylpropionyl-CoA:[acyl-carrier-protein] transferase | Isobutyryl-CoA + ACP <=> CoA + isobutyryl-ACP | cytosol | 2.3.1.0 | peg.1477 | -
2-methylpropionyl-ACP:malonyl-[acyl-carrier-protein] C-acyltransferase (decarboxylating) | H+ + Malonyl-acyl-carrierprotein- + isobutyryl-ACP => CO2 + ACP + 4-methyl-3-oxo-pentanoyl-ACP | cytosol | 2.3.1.0 | (peg.1112 and peg.1179) or (peg.1179 and peg.1472) | -
3-methylbutanoyl-CoA:[acyl-carrier-protein] transferase | Isovaleryl-CoA + ACP <=> CoA + isovaleryl-ACP | cytosol | 2.3.1.0 | peg.1477 | -
3-methylbutanoyl-ACP:malonyl-[acyl-carrier-protein] C-acyltransferase (decarboxylating) | H+ + Malonyl-acyl-carrierprotein- + isovaleryl-ACP => CO2 + ACP + 5-methyl-3-oxo-hexanoyl-ACP | cytosol | 2.3.1.0 | (peg.1112 and peg.1179) or (peg.1179 and peg.1472) | -
14-methyl-pentadecanoyl-ACP:[acyl-carrier-protein] transferase | CoA + 14-methyl-pentadecanoyl-ACP <=> fa6coa + ACP | cytosol | 2.3.1.0 | peg.1477 | -
isohexadecanoyl-1-acylglycerol-3-phosphate O-acyltransferase | fa6coa + 1-isohexadecanoyl-sn-glycerol 3-phosphate => CoA + 1,2-diisohexadecanoyl-sn-glycerol 3-phosphate | cytosol | 2.3.1.51 | peg.1976 or peg.75 | -
isohexadecanoyl-phosphatidate cytidylyltransferase | CTP + 1,2-diisohexadecanoyl-sn-glycerol 3-phosphate <=> PPi + CDP-1,2-diisohexadecanoylglycerol | cytosol | 2.7.7.41 | peg.827 | -
isohexadecanoyl-CDPdiacylglycerol:sn-glycerol-3-phosphate 3-phosphatidyltransferase | Glycerol-3-phosphate + CDP-1,2-diisohexadecanoylglycerol <=> CMP + Diisohexadecanoylphosphatidylglycerophosphate | cytosol | 2.7.8.5 | peg.1251 | -
isohexadecanoyl-CDPdiacylglycerol-serine O-phosphatidyltransferase | L-Serine + CDP-1,2-diisohexadecanoylglycerol => CMP + H+ + Diisohexadecanoylphosphatidylserine | cytosol | 2.7.8.8 | peg.1489 | -
isohexadecanoyl-phosphatidylserine decarboxylase | 2 H+ + Diisohexadecanoylphosphatidylserine <=> CO2 + Diisohexadecanoylphosphatidylethanolamine | cytosol | 4.1.1.65 | peg.1490 | -
isohexadecanoyl-Diacylglycerol kinase | ATP + 1,2-Diisohexadecanoyl-sn-glycerol <=> ADP + 1,2-diisohexadecanoyl-sn-glycerol 3-phosphate | cytosol | 2.7.1.107 | peg.969 | -
isohexadecanoyl-glycerol-3-phosphate O-acyltransferase | Glycerol-3-phosphate + fa6coa => CoA + 1-isohexadecanoyl-sn-glycerol 3-phosphate | cytosol | 2.3.1.15 | peg.1180 and peg.2728 | -
12-methyl-tridecanoyl-ACP:[acyl-carrier-protein] transferase | CoA + 12-methyl-tridecanoyl-ACP <=> fa1coa + ACP | cytosol | 2.3.1.0 | peg.1477 | -
isotetradecanoyl-glycerol-3-phosphate O-acyltransferase | Glycerol-3-phosphate + fa1coa => CoA + 1-isotetradecanoyl-sn-glycerol 3-phosphate | cytosol | 2.3.1.15 | peg.1180 and peg.2728 | -
isotetradecanoyl-1-acylglycerol-3-phosphate O-acyltransferase | fa1coa + 1-isotetradecanoyl-sn-glycerol 3-phosphate => CoA + 1,2-diisotetradecanoyl-sn-glycerol 3-phosphate | cytosol | 2.3.1.51 | peg.1976 or peg.75 | -
isotetradecanoyl-Diacylglycerol kinase | ATP + 1,2-Diisotetradecanoyl-sn-glycerol <=> ADP + 1,2-diisotetradecanoyl-sn-glycerol 3-phosphate | cytosol | 2.7.1.107 | peg.969 | -
isotetradecanoyl-phosphatidate cytidylyltransferase | CTP + 1,2-diisotetradecanoyl-sn-glycerol 3-phosphate <=> PPi + CDP-1,2-diisotetradecanoylglycerol | cytosol | 2.7.7.41 | peg.827 | -
isotetradecanoyl-CDPdiacylglycerol:sn-glycerol-3-phosphate 3-phosphatidyltransferase | Glycerol-3-phosphate + CDP-1,2-diisotetradecanoylglycerol <=> CMP + Diisotetradecanoylphosphatidylglycerophosphate | cytosol | 2.7.8.5 | peg.1251 | -
isotetradecanoyl-CDPdiacylglycerol-serine O-phosphatidyltransferase | L-Serine + CDP-1,2-diisotetradecanoylglycerol => CMP + H+ + Diisotetradecanoylphosphatidylserine | cytosol | 2.7.8.8 | peg.1489 | -
isotetradecanoyl-phosphatidylserine decarboxylase | 2 H+ + Diisotetradecanoylphosphatidylserine <=> CO2 + Diisotetradecanoylphosphatidylethanolamine | cytosol | 4.1.1.65 | peg.1490 | -
hexadecanoyl-ACP:[acyl-carrier-protein] transferase | CoA + hexadecanoyl-acp <=> Palmitoyl-CoA + ACP | cytosol | 2.3.1.2 | peg.1477 | -
palmitoyl-glycerol-3-phosphate O-acyltransferase | Glycerol-3-phosphate + Palmitoyl-CoA => CoA + 1-hexadecanoyl-sn-glycerol 3-phosphate | cytosol | 2.3.1.15 | peg.1180 and peg.2728 | -
Lysophospholipase L1 (2-acylglycerophosphotidate, n-C16:0) (periplasm) | H2O + 1-hexadecanoyl-sn-glycerol 3-phosphate <=> H+ + Glycerol-3-phosphate + Palmitate | cytosol | 3.1.1.5 | peg.2106 or peg.551 | -
Lysophospholipase L2 (2-acylglycerophosphotidate, n-C14:0) | H2O + 2-tetradecanoyl-sn-glycerol 3-phosphate <=> H+ + Glycerol-3-phosphate + Myristic acid | cytosol | 3.1.1.5 | peg.2106 or peg.551 | -
isoheptadecanoyl-CDPdiacylglycerol:sn-glycerol-3-phosphate 3-phosphatidyltransferase | Glycerol-3-phosphate + CDP-1,2-diisoheptadecanoylglycerol <=> CMP + Diisoheptadecanoylphosphatidylglycerophosphate | cytosol | 2.7.8.5 | peg.1251 | -
isoheptadecanoyl-Phosphatidylglycerophosphate phosphohydrolase | H2O + Diisoheptadecanoylphosphatidylglycerophosphate => Phosphate + H+ + Diisoheptadecanoylphosphatidylglycerol | cytosol | 3.1.3.27 | INITIAL GAP FILLING | -
Biomass | 40 H2O + 40 ATP + 3.43312e-06 NAD + 3.06711e-06 NADP + 2.97477e-06 CoA + 1.29132e-05 PPi + 2.90259e-06 FAD + 9.23873e-06 Pyridoxal phosphate + 5.69606e-06 S-Adenosyl-L-methionine + 6.56858e-06 AMP + 3.70151e-06 Heme + 4.13223e-05 Mn2+ + 5.15358e-06 GDP + 3.4965e-05 Zn2+ + 4.37063e-06 GTP + 7.42721e-06 GSH + 7.05816e-06 CMP + 2.36742e-05 Sulfate + 4.73485e-06 CTP + 5.37288e-06 TPP + 3.6075e-05 Cu2+ + 5.68182e-05 Ca2+ + 5.13031e-06 Tetrahydrofolate + 5.66765e-06 CDP + 6.49351e-05 Cl- + 2.52525e-05 Putrescine + 6.27825e-06 GMP + 3.85208e-05 Co2+ + 1.43935e-06 Calomide + 4.82532e-06 10-Formyltetrahydrofolate + 5.82751e-05 K+ + 6.04449e-06 Riboflavin + 9.4697e-05 Mg + 1.53563e-05 Spermidine + 4.97315e-06 5-Methyltetrahydrofolate + 2.503e-06 Siroheme + 6.76407e-05 Bactoprenyl diphosphate + 4.05844e-05 Fe2+ + 4.05844e-05 fe3 + 0.025 DNA + 0.05 mRNA + 0.5 Protein + 6.36618e-06 ACP + 1.49844e-05 core oligosaccharide lipid A + 1.11557e-05 phosphatidylethanolamine dioctadecanoyl + 1.0725e-05 Phosphatidylglycerol dioctadecanoyl + 3.13048e-06 Ubiquinone-8 + 3.15338e-05 Peptidoglycan polymer (n subunits) + 1.15902e-05 Diisoheptadecanoylphosphatidylethanolamine + 1.15902e-05 Dianteisoheptadecanoylphosphatidylethanolamine + 1.11259e-05 Diisoheptadecanoylphosphatidylglycerol + 1.11259e-05 Dianteisoheptadecanoylphosphatidylglycerol + 5.69995e-06 Stearoylcardiolipin (B. subtilis) + 5.92698e-06 Isoheptadecanoylcardiolipin (B. subtilis) + 5.92698e-06 Anteisoheptadecanoylcardiolipin (B. subtilis) => 40 ADP + 40 Phosphate + 40 H+ + 1.43935e-06 Dimethylbenzimidazole + 1.43935e-06 Cobinamide + Biomass + 6.36618e-06 apo-ACP + 3.15338e-05 Peptidoglycan polymer (n-1 subunits) | cytosol | - | BOF | -
Peptidoglycan subunit synthesis | Undecaprenyl-diphospho-N-acetylmuramoyl--N-acetylglucosamine-L-ala-D-glu-meso-2-6-diaminopimeloyl-D-ala-D-ala + Peptidoglycan polymer (n-1 subunits) <=> Bactoprenyl diphosphate + Peptidoglycan polymer (n subunits) | cytosol | - | peg.1054 or peg.1350 or peg.1830 | -
isopentadecanoyl-glycerol-3-phosphate O-acyltransferase | Glycerol-3-phosphate + fa3coa => CoA + 1-isopentadecanoyl-sn-glycerol 3-phosphate | cytosol | 2.3.1.15 | peg.1180 and peg.2728 | -
isopentadecanoyl-1-acylglycerol-3-phosphate O-acyltransferase | fa3coa + 1-isopentadecanoyl-sn-glycerol 3-phosphate => CoA + 1,2-diisopentadecanoyl-sn-glycerol 3-phosphate | cytosol | 2.3.1.51 | peg.1976 or peg.75 | -
isopentadecanoyl-phosphatidate cytidylyltransferase | CTP + 1,2-diisopentadecanoyl-sn-glycerol 3-phosphate <=> PPi + CDP-1,2-diisopentadecanoylglycerol | cytosol | 2.7.7.41 | peg.827 | -
isopentadecanoyl-CDPdiacylglycerol:sn-glycerol-3-phosphate 3-phosphatidyltransferase | Glycerol-3-phosphate + CDP-1,2-diisopentadecanoylglycerol <=> CMP + Diisopentadecanoylphosphatidylglycerophosphate | cytosol | 2.7.8.5 | peg.1251 | -
isopentadecanoyl-CDPdiacylglycerol-serine O-phosphatidyltransferase | L-Serine + CDP-1,2-diisopentadecanoylglycerol => CMP + H+ + Diisopentadecanoylphosphatidylserine | cytosol | 2.7.8.8 | peg.1489 | -
isopentadecanoyl-phosphatidylserine decarboxylase | 2 H+ + Diisopentadecanoylphosphatidylserine <=> CO2 + Diisopentadecanoylphosphatidylethanolamine | cytosol | 4.1.1.65 | peg.1490 | -
isopentadecanoyl-Diacylglycerol kinase | ATP + 1,2-Diisopentadecanoyl-sn-glycerol <=> ADP + 1,2-diisopentadecanoyl-sn-glycerol 3-phosphate | cytosol | 2.7.1.107 | peg.969 | -
glycerol-3-phosphate dehydrogenase (ubiquinone-8) | Glycerol-3-phosphate + Ubiquinone-8 => Glycerone-phosphate + Ubiquinol-8 | cytosol | 1.1.99.5 | peg.1748 | -
D-Fructose 1-phosphate D-glyceraldehyde-3-phosphate-lyase | D-fructose-1-phosphate <=> Glycerone-phosphate + D-Glyceraldehyde | cytosol | 4.1.2.13 | peg.2483 | -
Glycerone phosphate phosphohydrolase (alkaline optimum) | H2O + Glycerone-phosphate => Phosphate + H+ + Glycerone | cytosol | 3.1.3.1 | peg.2715 or peg.789 | -
Phosphatidylglycerol synthase (n-C12:0) | Glycerol-3-phosphate + CDP-1,2-didodecanoylglycerol <=> CMP + Phosphatidylglycerophosphate didodecanoyl | cytosol | 2.7.8.5 | peg.1251 | -
anteisoheptadecanoyl-glycerol-3-phosphate O-acyltransferase | Glycerol-3-phosphate + fa12coa => CoA + 1-anteisoheptadecanoyl-sn-glycerol 3-phosphate | cytosol | 2.3.1.15 | peg.1180 and peg.2728 | -
anteisoheptadecanoyl-1-acylglycerol-3-phosphate O-acyltransferase | fa12coa + 1-anteisoheptadecanoyl-sn-glycerol 3-phosphate => CoA + 1,2-dianteisoheptadecanoyl-sn-glycerol 3-phosphate | cytosol | 2.3.1.51 | peg.1976 or peg.75 | -
anteisoheptadecanoyl-phosphatidate cytidylyltransferase | CTP + 1,2-dianteisoheptadecanoyl-sn-glycerol 3-phosphate <=> PPi + CDP-1,2-dianteisoheptadecanoylglycerol | cytosol | 2.7.7.41 | peg.827 | -
anteisoheptadecanoyl-CDPdiacylglycerol-serine O-phosphatidyltransferase | L-Serine + CDP-1,2-dianteisoheptadecanoylglycerol => CMP + H+ + Dianteisoheptadecanoylphosphatidylserine | cytosol | 2.7.8.8 | peg.1489 | -
anteisoheptadecanoyl-phosphatidylserine decarboxylase | 2 H+ + Dianteisoheptadecanoylphosphatidylserine <=> CO2 + Dianteisoheptadecanoylphosphatidylethanolamine | cytosol | 4.1.1.65 | peg.1490 | -
anteisoheptadecanoyl-CDPdiacylglycerol:sn-glycerol-3-phosphate 3-phosphatidyltransferase | Glycerol-3-phosphate + CDP-1,2-dianteisoheptadecanoylglycerol <=> CMP + Dianteisoheptadecanoylphosphatidylglycerophosphate | cytosol | 2.7.8.5 | peg.1251 | -
anteisoheptadecanoyl-Phosphatidylglycerophosphate phosphohydrolase | H2O + Dianteisoheptadecanoylphosphatidylglycerophosphate => Phosphate + H+ + Dianteisoheptadecanoylphosphatidylglycerol | cytosol | 3.1.3.27 | INITIAL GAP FILLING | -
anteisoheptadecanoyl-cardiolipin synthase | 2 Dianteisoheptadecanoylphosphatidylglycerol <=> Glycerol + Anteisoheptadecanoylcardiolipin (B. subtilis) | cytosol | - | peg.2298 | -
anteisopentadecanoyl-cardiolipin synthase | 2 Dianteisopentadecanoylphosphatidylglycerol <=> Glycerol + Anteisopentadecanoylcardiolipin (B. subtilis) | cytosol | - | peg.2298 | -
myristoyl-cardiolipin synthase | 2 Phosphatidylglycerol ditetradecanoyl <=> Glycerol + Myristoylcardiolipin (B. subtilis) | cytosol | - | peg.2298 | -
anteisoheptadecanoyl-Diacylglycerol kinase | ATP + 1,2-Dianteisoheptadecanoyl-sn-glycerol <=> ADP + 1,2-dianteisoheptadecanoyl-sn-glycerol 3-phosphate | cytosol | 2.7.1.107 | peg.969 | -
Lysophospholipase L1 (2-acylglycerophosphotidate, n-C12:0) (periplasm) | H2O + 1-dodecanoyl-sn-glycerol 3-phosphate <=> H+ + Glycerol-3-phosphate + ddca | cytosol | 3.1.1.5 | peg.2106 or peg.551 | -
Lysophospholipase L2 (2-acylglycerophosphotidate, n-C18:0) | H2O + 2-octadecanoyl-sn-glycerol 3-phosphate <=> H+ + Glycerol-3-phosphate + ocdca | cytosol | 3.1.1.5 | peg.2106 or peg.551 | -
myristoyl-glycerol-3-phosphate O-acyltransferase | Glycerol-3-phosphate + Myristoyl-CoA => CoA + 1-tetradecanoyl-sn-glycerol 3-phosphate | cytosol | 2.3.1.15 | peg.1180 and peg.2728 | -
myristoyl-1-acylglycerol-3-phosphate O-acyltransferase | Myristoyl-CoA + 1-tetradecanoyl-sn-glycerol 3-phosphate => CoA + 1,2-ditetradecanoyl-sn-glycerol 3-phosphate | cytosol | 2.3.1.51 | peg.1976 or peg.75 | -
CDP-diacylglycerol synthetase (n-C14:0) | CTP + 1,2-ditetradecanoyl-sn-glycerol 3-phosphate <=> PPi + CDP-1,2-ditetradecanoylglycerol | cytosol | 2.7.7.41 | peg.827 | -
Phosphatidylserine syntase (n-C14:0) | L-Serine + CDP-1,2-ditetradecanoylglycerol => CMP + H+ + phosphatidylserine ditetradecanoyl | cytosol | 2.7.8.8 | peg.1489 | -
Phosphatidylserine decarboxylase (n-C14:0) | 2 H+ + phosphatidylserine ditetradecanoyl <=> CO2 + phosphatidylethanolamine ditetradecanoyl | cytosol | 4.1.1.65 | peg.1490 | -
Phosphatidylglycerol synthase (n-C14:0) | Glycerol-3-phosphate + CDP-1,2-ditetradecanoylglycerol <=> CMP + Phosphatidylglycerophosphate ditetradecanoyl | cytosol | 2.7.8.5 | peg.1251 | -
diacylglycerol kinase (n-C14:0) | ATP + 1,2-Diacyl-sn-glycerol ditetradecanoyl <=> ADP + 1,2-ditetradecanoyl-sn-glycerol 3-phosphate | cytosol | 2.7.1.107 | peg.969 | -
Lysophospholipase L1 (2-acylglycerophosphotidate, n-C14:0) (periplasm) | H2O + 1-tetradecanoyl-sn-glycerol 3-phosphate <=> H+ + Glycerol-3-phosphate + Myristic acid | cytosol | 3.1.1.5 | peg.2106 or peg.551 | -
glycerol-3-phosphate acyltransferase (C16:0) | Glycerol-3-phosphate + Palmitoyl-ACP => ACP + 1-hexadecanoyl-sn-glycerol 3-phosphate | cytosol | 2.3.1.15 | peg.1180 and peg.2728 | -
13-methyl-tetra-decanoyl-ACP:[acyl-carrier-protein] transferase | CoA + 13-methyl-tetra-decanoyl-ACP <=> fa3coa + ACP | cytosol | 2.3.1.0 | peg.1477 | -
12-methyl-tetra-decanoyl-ACP:[acyl-carrier-protein] transferase | CoA + 12-methyl-tetra-decanoyl-ACP <=> fa4coa + ACP | cytosol | 2.3.1.0 | peg.1477 | -
anteisopentadecanoyl-glycerol-3-phosphate O-acyltransferase | Glycerol-3-phosphate + fa4coa => CoA + 1-anteisopentadecanoyl-sn-glycerol 3-phosphate | cytosol | 2.3.1.15 | peg.1180 and peg.2728 | -
anteisopentadecanoyl-1-acylglycerol-3-phosphate O-acyltransferase | fa4coa + 1-anteisopentadecanoyl-sn-glycerol 3-phosphate => CoA + 1,2-dianteisopentadecanoyl-sn-glycerol 3-phosphate | cytosol | 2.3.1.51 | peg.1976 or peg.75 | -
anteisopentadecanoyl-Diacylglycerol kinase | ATP + 1,2-Dianteisopentadecanoyl-sn-glycerol <=> ADP + 1,2-dianteisopentadecanoyl-sn-glycerol 3-phosphate | cytosol | 2.7.1.107 | peg.969 | -
anteisopentadecanoyl-phosphatidate cytidylyltransferase | CTP + 1,2-dianteisopentadecanoyl-sn-glycerol 3-phosphate <=> PPi + CDP-1,2-dianteisopentadecanoylglycerol | cytosol | 2.7.7.41 | peg.827 | -
anteisopentadecanoyl-CDPdiacylglycerol-serine O-phosphatidyltransferase | L-Serine + CDP-1,2-dianteisopentadecanoylglycerol => CMP + H+ + Dianteisopentadecanoylphosphatidylserine | cytosol | 2.7.8.8 | peg.1489 | -
anteisopentadecanoyl-phosphatidylserine decarboxylase | 2 H+ + Dianteisopentadecanoylphosphatidylserine <=> CO2 + Dianteisopentadecanoylphosphatidylethanolamine | cytosol | 4.1.1.65 | peg.1490 | -
anteisopentadecanoyl-CDPdiacylglycerol:sn-glycerol-3-phosphate 3-phosphatidyltransferase | Glycerol-3-phosphate + CDP-1,2-dianteisopentadecanoylglycerol <=> CMP + Dianteisopentadecanoylphosphatidylglycerophosphate | cytosol | 2.7.8.5 | peg.1251 | -
2-methylbutanoyl-CoA:[acyl-carrier-protein] transferase | 2-Methylbutyryl-CoA + ACP <=> CoA + 2-methylbutyryl-ACP | cytosol | 2.3.1.0 | peg.1477 | -
4-methyl-3-oxo-hexanoyl-ACP:malonyl-[acyl-carrier-protein] C-acyltransferase (decarboxylating) | H+ + Malonyl-acyl-carrierprotein- + 2-methylbutyryl-ACP => CO2 + ACP + 4-methyl-3-oxo-hexanoyl-ACP | cytosol | 2.3.1.0 | (peg.1112 and peg.1179) or (peg.1179 and peg.1472) | -
tetradecanoyl-ACP:[acyl-carrier-protein] transferase | CoA + Myristoyl-ACP <=> Myristoyl-CoA + ACP | cytosol | 2.3.1.1 | peg.1477 | -
14-methyl-hexa-decanoyl-ACP:[acyl-carrier-protein] transferase | CoA + 14-methyl-hexa-decanoyl-ACP <=> fa12coa + ACP | cytosol | 2.3.1.0 | peg.1477 | -
15-methyl-hexa-decanoyl-ACP:[acyl-carrier-protein] transferase | CoA + 15-methyl-hexa-decanoyl-ACP <=> fa11coa + ACP | cytosol | 2.3.1.0 | peg.1477 | -
isoheptadecanoyl-1-acylglycerol-3-phosphate O-acyltransferase | fa11coa + 1-isoheptadecanoyl-sn-glycerol 3-phosphate => CoA + 1,2-diisoheptadecanoyl-sn-glycerol 3-phosphate | cytosol | 2.3.1.51 | peg.1976 or peg.75 | -
isoheptadecanoyl-Diacylglycerol kinase | ATP + 1,2-Diisoheptadecanoyl-sn-glycerol <=> ADP + 1,2-diisoheptadecanoyl-sn-glycerol 3-phosphate | cytosol | 2.7.1.107 | peg.969 | -
isoheptadecanoyl-phosphatidate cytidylyltransferase | CTP + 1,2-diisoheptadecanoyl-sn-glycerol 3-phosphate <=> PPi + CDP-1,2-diisoheptadecanoylglycerol | cytosol | 2.7.7.41 | peg.827 | -
isoheptadecanoyl-CDPdiacylglycerol-serine O-phosphatidyltransferase | L-Serine + CDP-1,2-diisoheptadecanoylglycerol => CMP + H+ + Diisoheptadecanoylphosphatidylserine | cytosol | 2.7.8.8 | peg.1489 | -
isoheptadecanoyl-phosphatidylserine decarboxylase | 2 H+ + Diisoheptadecanoylphosphatidylserine <=> CO2 + Diisoheptadecanoylphosphatidylethanolamine | cytosol | 4.1.1.65 | peg.1490 | -
isoheptadecanoyl-glycerol-3-phosphate O-acyltransferase | Glycerol-3-phosphate + fa11coa => CoA + 1-isoheptadecanoyl-sn-glycerol 3-phosphate | cytosol | 2.3.1.15 | peg.1180 and peg.2728 | -
stearyl-ACP:[acyl-carrier-protein] transferase | CoA + Octodecanoyl-ACP <=> strcoa + ACP | cytosol | 2.3.1.3 | peg.1477 | -
stearoyl-1-acylglycerol-3-phosphate O-acyltransferase | strcoa + 1-octadecanoyl-sn-glycerol 3-phosphate => CoA + 1,2-dioctadecanoyl-sn-glycerol 3-phosphate | cytosol | 2.3.1.51 | peg.1976 or peg.75 | -
CDP-diacylglycerol synthetase (n-C18:0) | CTP + 1,2-dioctadecanoyl-sn-glycerol 3-phosphate <=> PPi + CDP-1,2-dioctadecanoylglycerol | cytosol | 2.7.7.41 | peg.827 | -
Phosphatidylserine syntase (n-C18:0) | L-Serine + CDP-1,2-dioctadecanoylglycerol => CMP + H+ + phosphatidylserine dioctadecanoyl | cytosol | 2.7.8.8 | peg.1489 | -
Phosphatidylserine decarboxylase (n-C18:0) | 2 H+ + phosphatidylserine dioctadecanoyl <=> CO2 + phosphatidylethanolamine dioctadecanoyl | cytosol | 4.1.1.65 | peg.1490 | -
diacylglycerol kinase (n-C18:0) | ATP + 1,2-Diacyl-sn-glycerol dioctadecanoyl <=> ADP + 1,2-dioctadecanoyl-sn-glycerol 3-phosphate | cytosol | 2.7.1.107 | peg.969 | -
stearoyl-glycerol-3-phosphate O-acyltransferase | Glycerol-3-phosphate + strcoa => CoA + 1-octadecanoyl-sn-glycerol 3-phosphate | cytosol | 2.3.1.15 | peg.1180 and peg.2728 | -
Lysophospholipase L1 (2-acylglycerophosphotidate, n-C18:0) (periplasm) | H2O + 1-octadecanoyl-sn-glycerol 3-phosphate <=> H+ + Glycerol-3-phosphate + ocdca | cytosol | 3.1.1.5 | peg.2106 or peg.551 | -
Phosphatidylglycerol synthase (n-C16:0) | Glycerol-3-phosphate + CDP-1,2-dihexadecanoylglycerol <=> CMP + Phosphatidylglycerophosphate dihexadecanoyl | cytosol | 2.7.8.5 | peg.1251 | -
Lysophospholipase L2 (2-acylglycerophosphotidate, n-C18:0) | H2O + 2-octadecanoyl-sn-glycerol 3-phosphate <=> H+ + Glycerol-3-phosphate + ocdca_C18H35O2 | cytosol | 3.1.1.5 | peg.2106 or peg.551 | -
glycerol-3-phosphate acyltransferase (C14:1) | Glycerol-3-phosphate + Tetradecenoyl-ACP => ACP + 1-tetradec-7-enoyl-sn-glycerol 3-phosphate | cytosol | 2.3.1.15 | peg.1180 and peg.2728 | -
1-tetradec-7-enoyl-sn-glycerol 3-phosphate O-acyltransferase (n-C14:1) | Tetradecenoyl-ACP + 1-tetradec-7-enoyl-sn-glycerol 3-phosphate => ACP + 1,2-ditetradec-7-enoyl-sn-glycerol 3-phosphate | cytosol | 2.3.1.51 | peg.1976 or peg.75 | -
diacylglycerol kinase (n-C14:1) | ATP + 1,2-Diacyl-sn-glycerol ditetradec-7-enoyl <=> ADP + 1,2-ditetradec-7-enoyl-sn-glycerol 3-phosphate | cytosol | 2.7.1.107 | peg.969 | -
CDP-diacylglycerol synthetase (n-C14:1) | CTP + 1,2-ditetradec-7-enoyl-sn-glycerol 3-phosphate <=> PPi + CDP-1,2-ditetradec-7-enoylglycerol | cytosol | 2.7.7.41 | peg.827 | -
Phosphatidylserine syntase (n-C14:1) | L-Serine + CDP-1,2-ditetradec-7-enoylglycerol => CMP + H+ + phosphatidylserine ditetradec-7-enoyl | cytosol | 2.7.8.8 | peg.1489 | -
Phosphatidylserine decarboxylase (n-C14:1) | 2 H+ + phosphatidylserine ditetradec-7-enoyl <=> CO2 + phosphatidylethanolamine ditetradec-7-enoyl | cytosol | 4.1.1.65 | peg.1490 | -
Phosphatidylglycerol synthase (n-C14:1) | Glycerol-3-phosphate + CDP-1,2-ditetradec-7-enoylglycerol <=> CMP + Phosphatidylglycerophosphate ditetradec-7-enoyl | cytosol | 2.7.8.5 | peg.1251 | -
Lysophospholipase L1 (2-acylglycerophosphotidate, n-C14:1) (periplasm) | H2O + 1-tetradec-7-enoyl-sn-glycerol 3-phosphate <=> H+ + Glycerol-3-phosphate + tetradecenoate | cytosol | 3.1.1.5 | peg.2106 or peg.551 | -
glycerol-3-phosphate acyltransferase (C12:0) | Glycerol-3-phosphate + Dodecanoyl-ACP => ACP + 1-dodecanoyl-sn-glycerol 3-phosphate | cytosol | 2.3.1.15 | peg.1180 and peg.2728 | -
1-tetradecanoyl-sn-glycerol 3-phosphate O-acyltransferase (n-C12:0) | Dodecanoyl-ACP + 1-dodecanoyl-sn-glycerol 3-phosphate => ACP + 1,2-didodecanoyl-sn-glycerol 3-phosphate | cytosol | 2.3.1.51 | peg.1976 or peg.75 | -